One subsystem of TBepi4208_SEED_model (joshamilton/Hamilton_acI_2017), a genome-scale metabolic model of an organism or community that the file does not name: 5 reactions and 4 genes.
The model file names no subsystems; reactions are grouped by the subsystem or pathway that their identifiers have in BiGG, VMH, KEGG or MetaCyc, so a group may be only a fragment of its pathway.

- LL-2,6-Diaminopimelate <=> meso-2,6-Diaminopimelate in the cytosol_0. LL-2,6-Diaminoheptanedioate 2-epimerase (EC 5.1.1.7), encoded by TBepi4208_CDS_1373.
- ATP + UDP-N-acetylmuramoyl-L-alanyl-D-glutamate + meso-2,6-Diaminopimelate => H+ + Phosphate + UDP-N-acetylmuramoyl-L-alanyl-D-gamma-glutamyl-meso-2-6-diaminopimelate + ADP in the cytosol_0. UDP-N-acetylmuramoyl-L-alanyl-D-glutamate:meso-2,6- (EC 6.3.2.13), encoded by TBepi4208_CDS_1613.
- H+ + meso-2,6-Diaminopimelate => CO2 + L-Lysine in the cytosol_0. meso-2,6-Diaminoheptanedioate carboxy-lyase (EC 4.1.1.20), encoded by TBepi4208_CDS_1313.
- CoA + N-Succinyl-L-2-amino-6-oxopimelate => Succinyl-CoA + H2O + tetrahydrodipicolinate in the cytosol_0. Succinyl-CoA:2,3,4,5-tetrahydropyridine-2,6-dicarboxylate (EC 2.3.1.117), encoded by TBepi4208_CDS_999.
- L-2-Amino-6-oxopimelate => H+ + H2O + tetrahydrodipicolinate in the cytosol_0. rxn03012 (EC 3.5.99.-), encoded by unknown gene.

Genes: TBepi4208_CDS_1373, TBepi4208_CDS_1613, TBepi4208_CDS_1313, TBepi4208_CDS_999

Subsystem: Lysine biosynthesis